Cardiolipin Biosynthesis CL(12:0/i-15:0/i-17:0/i-24:0) (SMP0268484)

Organism: Mus musculus
Category: Metabolite Pathway / Metabolic

Summary:
Cardiolipin (CL) is an important component of the inner mitochondrial membrane where it constitutes about 20% of the total lipid composition. It is essential for the optimal function of numerous enzymes that are involved in mitochondrial energy metabolism (Wikipedia). Cardiolipin biosynthesis occurs mainly in the mitochondria, but there also exists an alternative synthesis route for CDP-diacylglycerol that takes place in the endoplasmic reticulum. This second route may supplement this pathway. All membrane-localized enzymes are coloured dark green in the image. First, dihydroxyacetone phosphate (or glycerone phosphate) from glycolysis is used by the cytosolic enzyme glycerol-3-phosphate dehydrogenase [NAD(+)] to synthesize sn-glycerol 3-phosphate. Second, the mitochondrial outer membrane enzyme glycerol-3-phosphate acyltransferase esterifies an acyl-group to the sn-1 position of sn-glycerol 3-phosphate to form 1-acyl-sn-glycerol 3-phosphate (lysophosphatidic acid or LPA). Third, the enzyme 1-acyl-sn-glycerol-3-phosphate acyltransferase converts LPA into phosphatidic acid (PA or 1,2-diacyl-sn-glycerol 3-phosphate) by esterifying an acyl-group to the sn-2 position of the glycerol backbone. PA is then transferred to the inner mitochondrial membrane to continue cardiolipin synthesis. Fourth, magnesium-dependent phosphatidate cytidylyltransferase catalyzes the conversion of PA into CDP-diacylglycerol. Fifth, CDP-diacylglycerol--glycerol-3-phosphate 3-phosphatidyltransferase synthesizes phosphatidylglycerophosphate (PGP). Sixth, phosphatidylglycerophosphatase and protein-tyrosine phosphatase dephosphorylates PGP to form phosphatidylglycerol (PG). Last, cardiolipin synthase catalyzes the synthesis of cardiolipin by transferring a phosphatidyl group from a second CDP-diacylglycerol to PG. It requires a divalent metal cation cofactor.

References:
PMID 3027100, PMID 3755721, PMID 3015943, PMID 1721057, PMID 16682971, PMID 16141072